A KEGG organism pathway
Organism: Staphylococcus aureus subsp. aureus 6850 (MSSA) (Prokaryotes > Bacteria > Bacilli > Staphylococcus)
Derived from the reference map by orthology, which does not show that the pathway is active here.

Reaction sequence 1:
Step 1: Phosphoenolpyruvate + D-Erythrose 4-phosphate => 2-Dehydro-3-deoxy-D-arabino-heptonate 7-phosphate. Phosphoenolpyruvate + D-Erythrose 4-phosphate + H2O <=> 2-Dehydro-3-deoxy-D-arabino-heptonate 7-phosphate + Orthophosphate (R01826, EC 2.5.1.54). Catalysed by 3-deoxy-7-phosphoheptulonate synthase / chorismate mutase: aroA2 (RSAU_001593).
Step 2: 2-Dehydro-3-deoxy-D-arabino-heptonate 7-phosphate => 3-Dehydroquinate. 2-Dehydro-3-deoxy-D-arabino-heptonate 7-phosphate <=> 3-Dehydroquinate + Orthophosphate (R03083, EC 4.2.3.4). Catalysed by 3-dehydroquinate synthase: aroB (RSAU_001337).
Step 3: 3-Dehydroquinate <=> 3-Dehydroshikimate. 3-Dehydroquinate <=> 3-Dehydroshikimate + H2O (R03084, EC 4.2.1.10). Catalysed by 3-dehydroquinate dehydratase I: aroD (RSAU_000779).
Step 4: 3-Dehydroshikimate <=> Shikimate. Shikimate + NADP+ <=> 3-Dehydroshikimate + NADPH + H+ (R02413, EC 1.1.1.25). Catalysed by shikimate dehydrogenase: aroE (RSAU_001460).
Step 5: Shikimate => Shikimate 3-phosphate. ATP + Shikimate <=> ADP + Shikimate 3-phosphate (R02412, EC 2.7.1.71). Catalysed by shikimate kinase: aroK (RSAU_001404).
Step 6: Shikimate 3-phosphate <=> 5-O-(1-Carboxyvinyl)-3-phosphoshikimate. Phosphoenolpyruvate + Shikimate 3-phosphate <=> Orthophosphate + 5-O-(1-Carboxyvinyl)-3-phosphoshikimate (R03460, EC 2.5.1.19). Catalysed by 3-phosphoshikimate 1-carboxyvinyltransferase: aroA (RSAU_001336).
Step 7: 5-O-(1-Carboxyvinyl)-3-phosphoshikimate => Chorismate. 5-O-(1-Carboxyvinyl)-3-phosphoshikimate <=> Chorismate + Orthophosphate (R01714, EC 4.2.3.5). Catalysed by chorismate synthase: aroC (RSAU_001338).

Reaction sequence 2:
Step 1: Chorismate => Anthranilate. Chorismate + Ammonia <=> Anthranilate + Pyruvate + H2O (R00985, EC 4.1.3.27). Catalysed by anthranilate synthase component I: trpE (RSAU_001248); anthranilate synthase component II: trpG (RSAU_001249). Alternatively: Chorismate + L-Glutamine <=> Anthranilate + Pyruvate + L-Glutamate (R00986, EC 4.1.3.27). Catalysed by anthranilate synthase component I: trpE; anthranilate synthase component II: trpG.
Step 2: Anthranilate <=> N-(5-Phospho-D-ribosyl)anthranilate. N-(5-Phospho-D-ribosyl)anthranilate + Diphosphate <=> Anthranilate + 5-Phospho-alpha-D-ribose 1-diphosphate (R01073, EC 2.4.2.18). Catalysed by anthranilate phosphoribosyltransferase: trpD (RSAU_001250).
Step 3: N-(5-Phospho-D-ribosyl)anthranilate <=> 1-(2-Carboxyphenylamino)-1-deoxy-D-ribulose 5-phosphate (R03509, EC 5.3.1.24). Catalysed by phosphoribosylanthranilate isomerase: trpF (RSAU_001252).
Step 4: 1-(2-Carboxyphenylamino)-1-deoxy-D-ribulose 5-phosphate <=> Indoleglycerol phosphate. 1-(2-Carboxyphenylamino)-1-deoxy-D-ribulose 5-phosphate <=> Indoleglycerol phosphate + CO2 + H2O (R03508, EC 4.1.1.48). Catalysed by indole-3-glycerol phosphate synthase: trpC (RSAU_001251).
Step 5: Indoleglycerol phosphate <=> L-Tryptophan. L-Serine + Indoleglycerol phosphate <=> L-Tryptophan + D-Glyceraldehyde 3-phosphate + H2O (R02722, EC 4.2.1.20). Catalysed by tryptophan synthase alpha chain: trpA (RSAU_001254); tryptophan synthase beta chain: trpB (RSAU_001253).

Reaction sequence 3:
Step 1: Chorismate <=> Prephenate (R01715, EC 5.4.99.5). Catalysed by chorismate mutase: RSAU_001504; 3-deoxy-7-phosphoheptulonate synthase / chorismate mutase: aroA2.
Step 2: Prephenate => Phenylpyruvate. Prephenate <=> Phenylpyruvate + H2O + CO2 (R01373, EC 4.2.1.51). Catalysed by prephenate dehydratase: pheA (RSAU_001802).
Step 3: Phenylpyruvate <=> L-Phenylalanine. L-Phenylalanine + 2-Oxoglutarate <=> Phenylpyruvate + L-Glutamate (R00694, EC 2.6.1.9). Catalysed by histidinol-phosphate aminotransferase: hisC2 (RSAU_000698), hisC1 (RSAU_002522).

Reaction sequence 4:
Step 1: Chorismate <=> Prephenate. Reaction R01715 (RSAU_001504, aroA2), as in step 1 of reaction sequence 3.
Step 2: Prephenate <=> 3-(4-Hydroxyphenyl)pyruvate. Prephenate + NAD+ <=> 3-(4-Hydroxyphenyl)pyruvate + CO2 + NADH + H+ (R01728, EC 1.3.1.12). Catalysed by prephenate dehydrogenase: tyrA (RSAU_001246).
Step 3: 3-(4-Hydroxyphenyl)pyruvate <=> L-Tyrosine. L-Tyrosine + 2-Oxoglutarate <=> 3-(4-Hydroxyphenyl)pyruvate + L-Glutamate (R00734, EC 2.6.1.9). Catalysed by histidinol-phosphate aminotransferase: hisC2, hisC1.

Further reactions:
* L-Arogenate => L-Phenylalanine. L-Arogenate <=> L-Phenylalanine + H2O + CO2 (R00691, EC 4.2.1.51). Catalysed by prephenate dehydratase: pheA.
* Indoleglycerol phosphate <=> Indole. Indoleglycerol phosphate <=> Indole + D-Glyceraldehyde 3-phosphate (R02340, EC 4.2.1.20). Catalysed by tryptophan synthase alpha chain: trpA; tryptophan synthase beta chain: trpB.
* Indole => L-Tryptophan. L-Serine + Indole <=> L-Tryptophan + H2O (R00674, EC 4.2.1.20). Catalysed by tryptophan synthase alpha chain: trpA; tryptophan synthase beta chain: trpB.

This pathway is Phenylalanine, tyrosine and tryptophan biosynthesis - Staphylococcus aureus subsp. aureus 6850 (MSSA).
KEGG pathway saue00400
Class: Metabolism > Amino acid metabolism

Modules complete in this genome:
* Shikimate pathway, phosphoenolpyruvate + erythrose-4P => chorismate (M00022)
* Tryptophan biosynthesis, chorismate => tryptophan (M00023)
